Transport in an organism or community that the file does not name (part 11 of 17)
Subsystem of azospira_genomic (mishakula-group/community_sampling), a genome-scale metabolic model of an organism or community that the file does not name. It holds 1917 reactions and 1067 genes.
The model file names no subsystems; reactions are grouped by the subsystem or pathway that their identifiers have in BiGG, VMH, KEGG or MetaCyc, so a group may be only a fragment of its pathway.

reaction | equation | compartment | EC | gene rule | PMID
capsulatus_ECA4COLIPAabctex_GAPFILLING: Enterobacterial common antigen (x4) core oligosaccharide lipid A transport via ABC system (periplasm to extracellular) | (enterobacterial common antigen)x4 core oligosaccharide lipid A [capsulatus_p] + 0.01 capsulatus_ECA4COLIPAabctex_GAPFILLING upper bound [fraction_reaction] + ATP [capsulatus_c] + H2O [capsulatus_c] -> (enterobacterial common antigen)x4 core oligosaccharide lipid A [capsulatus_e] + ADP [capsulatus_c] + H(+) [capsulatus_c] + phosphate [capsulatus_c] | several | - | - | -
capsulatus_TF_eca4colipa_capsulatus_e: (enterobacterial common antigen)x4 core oligosaccharide lipid A exchange | 0.01 capsulatus_TF_eca4colipa_capsulatus_e upper bound [fraction_reaction] + (enterobacterial common antigen)x4 core oligosaccharide lipid A [capsulatus_e] <-> (enterobacterial common antigen)x4 core oligosaccharide lipid A [medium] + 0.01 capsulatus_TF_eca4colipa_capsulatus_e lower bound [fraction_reaction] | several | - | - | -
capsulatus_ENLIPAabctex_GAPFILLING: Phosphoethanolamine lipid A transport via ABC system (periplasm to extracellular) | Phosphoethanolamine KDO(2)-lipid (A) [capsulatus_p] + 0.01 capsulatus_ENLIPAabctex_GAPFILLING upper bound [fraction_reaction] + ATP [capsulatus_c] + H2O [capsulatus_c] -> Phosphoethanolamine KDO(2)-lipid (A) [capsulatus_e] + ADP [capsulatus_c] + H(+) [capsulatus_c] + phosphate [capsulatus_c] | several | - | - | -
capsulatus_TF_enlipa_capsulatus_e: Phosphoethanolamine KDO(2)-lipid (A) exchange | 0.01 capsulatus_TF_enlipa_capsulatus_e upper bound [fraction_reaction] + Phosphoethanolamine KDO(2)-lipid (A) [capsulatus_e] <-> Phosphoethanolamine KDO(2)-lipid (A) [medium] + 0.01 capsulatus_TF_enlipa_capsulatus_e lower bound [fraction_reaction] | several | - | - | -
capsulatus_FE2tex: fe2_p transport via diffusion (extracellular to periplasm) | fe2_p [capsulatus_e] + 0.01 capsulatus_FE2tex upper bound [fraction_reaction] <-> 0.01 capsulatus_FE2tex lower bound [fraction_reaction] + fe2 [capsulatus_p] | several | - | - | -
capsulatus_FE2Gabcpp: Iron (II) transport via ABC system (GTP) (periplasm) | fe2 [capsulatus_p] + 0.01 capsulatus_FE2Gabcpp upper bound [fraction_reaction] + GTP [capsulatus_c] + H2O [capsulatus_c] -> GDP(2-) [capsulatus_c] + Fe(2+) [capsulatus_c] + H(+) [capsulatus_c] + phosphate [capsulatus_c] | several | - | capsulatus_MCA1097 | -
capsulatus_FE2tpp: Iron (+2) transport in via permease (no H+) | 0.01 capsulatus_FE2tpp upper bound [fraction_reaction] + fe2 [capsulatus_p] -> Fe(2+) [capsulatus_c] | several | - | capsulatus_MCA0974 or capsulatus_MCA0975 or capsulatus_MCA1728 or capsulatus_MCA2417 | -
capsulatus_FOLtex: folate transport via diffusion (extracellular to periplasm) | folate [capsulatus_e] + 0.01 capsulatus_FOLtex upper bound [fraction_reaction] <-> folate [capsulatus_p] + 0.01 capsulatus_FOLtex lower bound [fraction_reaction] | several | - | - | -
capsulatus_FOLtipp: Folate transport in via symport (periplasm) | 0.01 capsulatus_FOLtipp upper bound [fraction_reaction] + folate [capsulatus_p] + H(+) [capsulatus_p] -> folate [capsulatus_c] + H(+) [capsulatus_c] | several | - | capsulatus_MCA1506 | -
capsulatus_FOLR2_capsulatus_c: FOLR2 | 0.01 capsulatus_FOLR2_capsulatus_c upper bound [fraction_reaction] + folate [capsulatus_c] + H(+) [capsulatus_c] + NADPH [capsulatus_c] -> dihydrofolate(2-) [capsulatus_c] + NADP(+) [capsulatus_c] | several | - | capsulatus_MCA2729 | -
capsulatus_THFOR2_capsulatus_c: 5,6,7,8-Tetrahydrofolate:NADP+ oxidoreductase | 0.01 capsulatus_THFOR2_capsulatus_c upper bound [fraction_reaction] + folate [capsulatus_c] + 2 H(+) [capsulatus_c] + 2 NADPH [capsulatus_c] -> 2 NADP(+) [capsulatus_c] + (6S)-5,6,7,8-tetrahydrofolate [capsulatus_c] | several | - | capsulatus_MCA2729 | -
capsulatus_FUMtex: fumarate(2-) transport via diffusion (extracellular to periplasm) | fumarate(2-) [capsulatus_e] + 0.01 capsulatus_FUMtex upper bound [fraction_reaction] <-> 0.01 capsulatus_FUMtex lower bound [fraction_reaction] + fumarate(2-) [capsulatus_p] | several | - | - | -
capsulatus_GLYCtex: Glycerol transport via diffusion (extracellular to periplasm) | Glycerol [capsulatus_e] + 0.01 capsulatus_GLYCtex upper bound [fraction_reaction] <-> 0.01 capsulatus_GLYCtex lower bound [fraction_reaction] + Glycerol [capsulatus_p] | several | - | - | -
capsulatus_GUAtex: guanine transport via diffusion (extracellular to periplasm) | guanine [capsulatus_e] + 0.01 capsulatus_GUAtex upper bound [fraction_reaction] <-> 0.01 capsulatus_GUAtex lower bound [fraction_reaction] + guanine [capsulatus_p] | several | - | - | -
capsulatus_GUAt2pp: Guanine transport in via proton symport (periplasm) | guanine [capsulatus_p] + 0.01 capsulatus_GUAt2pp upper bound [fraction_reaction] + H(+) [capsulatus_p] <-> guanine [capsulatus_c] + 0.01 capsulatus_GUAt2pp lower bound [fraction_reaction] + H(+) [capsulatus_c] | several | - | capsulatus_MCA1664 | -
capsulatus_XANt2pp: Xanthine transport in via proton symport (periplasm) | 0.01 capsulatus_XANt2pp upper bound [fraction_reaction] + guanine [capsulatus_p] + H(+) [capsulatus_p] <-> 0.01 capsulatus_XANt2pp lower bound [fraction_reaction] + guanine [capsulatus_c] + H(+) [capsulatus_c] | several | - | capsulatus_MCA1664 | -
capsulatus_H2Otex: H2O transport via diffusion (extracellular to periplasm) | H2O [capsulatus_e] + 0.01 capsulatus_H2Otex upper bound [fraction_reaction] <-> H2O [capsulatus_p] + 0.01 capsulatus_H2Otex lower bound [fraction_reaction] | several | - | - | -
capsulatus_H2Otpp: Diffusion H2O between Periplasm and Cytosol | 0.01 capsulatus_H2Otpp upper bound [fraction_reaction] + H2O [capsulatus_p] <-> 0.01 capsulatus_H2Otpp lower bound [fraction_reaction] + H2O [capsulatus_c] | several | - | - | -
capsulatus_HAMtex: hydroxylamine transport via diffusion (extracellular to periplasm) | hydroxylamine [capsulatus_e] + 0.01 capsulatus_HAMtex upper bound [fraction_reaction] <-> hydroxylamine [capsulatus_p] + 0.01 capsulatus_HAMtex lower bound [fraction_reaction] | several | - | - | -
capsulatus_Htex: H(+) transport via diffusion (extracellular to periplasm) | H(+) [capsulatus_e] + 0.01 capsulatus_Htex upper bound [fraction_reaction] <-> 0.01 capsulatus_Htex lower bound [fraction_reaction] + H(+) [capsulatus_p] | several | - | - | -
capsulatus_MAL__Ltex: (S)-malate transport via diffusion (extracellular to periplasm) | (S)-malate [capsulatus_e] + 0.01 capsulatus_MAL__Ltex upper bound [fraction_reaction] <-> (S)-malate [capsulatus_p] + 0.01 capsulatus_MAL__Ltex lower bound [fraction_reaction] | several | - | - | -
capsulatus_MG2tex: Mg(2+) transport via diffusion (extracellular to periplasm) | Mg(2+) [capsulatus_e] + 0.01 capsulatus_MG2tex upper bound [fraction_reaction] <-> Mg(2+) [capsulatus_p] + 0.01 capsulatus_MG2tex lower bound [fraction_reaction] | several | - | - | -
capsulatus_MG2tpp: Magnesium (+2) transport in via diffusion | 0.01 capsulatus_MG2tpp upper bound [fraction_reaction] + Mg(2+) [capsulatus_p] -> Mg(2+) [capsulatus_c] | several | - | capsulatus_MCA0108 | -
capsulatus_MG2uabcpp: Magnesium (Mg+2) ABC transporter (ubtake, periplasm) | 0.01 capsulatus_MG2uabcpp upper bound [fraction_reaction] + ATP [capsulatus_c] + H2O [capsulatus_c] + Mg(2+) [capsulatus_p] -> ADP [capsulatus_c] + H(+) [capsulatus_c] + Mg(2+) [capsulatus_c] + phosphate [capsulatus_c] | several | - | capsulatus_MCA1929 | -
capsulatus_MN2tex: Manganese(2+) transport via diffusion (extracellular to periplasm) | Manganese(2+) [capsulatus_e] + 0.01 capsulatus_MN2tex upper bound [fraction_reaction] <-> 0.01 capsulatus_MN2tex lower bound [fraction_reaction] + Manganese(2+) [capsulatus_p] | several | - | - | -
capsulatus_MN2tpp: Manganese transport in via permease (no H+) | 0.01 capsulatus_MN2tpp upper bound [fraction_reaction] + Manganese(2+) [capsulatus_p] -> Manganese(2+) [capsulatus_c] | several | - | capsulatus_MCA0974 or capsulatus_MCA0975 or capsulatus_MCA1728 or capsulatus_MCA2417 | -
capsulatus_MN2t3pp: Manganese (Mn+2) transport out via proton antiport (periplasm) | 0.01 capsulatus_MN2t3pp upper bound [fraction_reaction] + H(+) [capsulatus_p] + Manganese(2+) [capsulatus_c] -> Manganese(2+) [capsulatus_p] + H(+) [capsulatus_c] | several | - | capsulatus_MCA1801 | -
capsulatus_N2Otex: dinitrogen oxide transport via diffusion (extracellular to periplasm) | dinitrogen oxide [capsulatus_e] + 0.01 capsulatus_N2Otex upper bound [fraction_reaction] <-> dinitrogen oxide [capsulatus_p] + 0.01 capsulatus_N2Otex lower bound [fraction_reaction] | several | - | - | -
capsulatus_N2tex: Nitrogen exchange, diffusion (extra-organism to periplasm) | dinitrogen [capsulatus_e] + 0.01 capsulatus_N2tex upper bound [fraction_reaction] <-> dinitrogen [capsulatus_p] + 0.01 capsulatus_N2tex lower bound [fraction_reaction] | several | - | - | -
capsulatus_N2trpp: Nitrogen exchange, diffusion (periplasm) | 0.01 capsulatus_N2trpp upper bound [fraction_reaction] + dinitrogen [capsulatus_p] <-> dinitrogen [capsulatus_c] + 0.01 capsulatus_N2trpp lower bound [fraction_reaction] | several | - | - | -
capsulatus_NH4tex: Ammonium transport via diffusion (extracellular to periplasm) | Ammonium [capsulatus_e] + 0.01 capsulatus_NH4tex upper bound [fraction_reaction] <-> Ammonium [capsulatus_p] + 0.01 capsulatus_NH4tex lower bound [fraction_reaction] | several | - | - | -
capsulatus_NH4tpp: Diffusion NH3 between Periplasm and Cytosol | 0.01 capsulatus_NH4tpp upper bound [fraction_reaction] + Ammonium [capsulatus_p] <-> Ammonium [capsulatus_c] + 0.01 capsulatus_NH4tpp lower bound [fraction_reaction] | several | - | (capsulatus_MCA0268 and capsulatus_MCA0490 and capsulatus_MCA2136) or capsulatus_MCA1581 | -
capsulatus_NI2tex: Nickel transport via diffusion (extracellular to periplasm) | Nickel [capsulatus_e] + 0.01 capsulatus_NI2tex upper bound [fraction_reaction] <-> 0.01 capsulatus_NI2tex lower bound [fraction_reaction] + Nickel [capsulatus_p] | several | - | - | -
capsulatus_NI2uabcpp: Nickel transport via ABC system (uptake, periplasm) | 0.01 capsulatus_NI2uabcpp upper bound [fraction_reaction] + ATP [capsulatus_c] + H2O [capsulatus_c] + Nickel [capsulatus_p] -> ADP [capsulatus_c] + H(+) [capsulatus_c] + Nickel [capsulatus_c] + phosphate [capsulatus_c] | several | - | capsulatus_MCA1929 | -
capsulatus_NI2t3pp: Nickel (Ni+2) transport out via proton antiport (periplasm) | 0.01 capsulatus_NI2t3pp upper bound [fraction_reaction] + H(+) [capsulatus_p] + 2 Nickel [capsulatus_c] -> 2 Nickel [capsulatus_p] + H(+) [capsulatus_c] | several | - | capsulatus_MCA2720 | -
capsulatus_NO3tex: Diffusion of Nitrate between Extracellular and Periplasm | no3 [capsulatus_e] + 0.01 capsulatus_NO3tex upper bound [fraction_reaction] -> nitrate [capsulatus_p] | several | - | - | -
capsulatus_NO3t2pp: Nitrate transport in via proton symport (periplasm) | nitrate [capsulatus_p] + 0.01 capsulatus_NO3t2pp upper bound [fraction_reaction] + H(+) [capsulatus_p] -> H(+) [capsulatus_c] + nitrate [capsulatus_c] | several | - | capsulatus_MCA0589 or capsulatus_MCA0594 | -
capsulatus_NOtex: nitric oxide transport via diffusion (extracellular to periplasm) | nitric oxide [capsulatus_e] + 0.01 capsulatus_NOtex upper bound [fraction_reaction] <-> nitric oxide [capsulatus_p] + 0.01 capsulatus_NOtex lower bound [fraction_reaction] | several | - | - | -
capsulatus_O16A4COLIPAabctex_GAPFILLING: O16 antigen (x4) core oligosaccharide lipid A transport via ABC system (periplasm to extracellular) | (O16 antigen)x4 core oligosaccharide lipid A [capsulatus_p] + 0.01 capsulatus_O16A4COLIPAabctex_GAPFILLING upper bound [fraction_reaction] + ATP [capsulatus_c] + H2O [capsulatus_c] -> (O16 antigen)x4 core oligosaccharide lipid A [capsulatus_e] + ADP [capsulatus_c] + H(+) [capsulatus_c] + phosphate [capsulatus_c] | several | - | - | -
capsulatus_TF_o16a4colipa_capsulatus_e: (O16 antigen)x4 core oligosaccharide lipid A exchange | 0.01 capsulatus_TF_o16a4colipa_capsulatus_e upper bound [fraction_reaction] + (O16 antigen)x4 core oligosaccharide lipid A [capsulatus_e] <-> (O16 antigen)x4 core oligosaccharide lipid A [medium] + 0.01 capsulatus_TF_o16a4colipa_capsulatus_e lower bound [fraction_reaction] | several | - | - | -
capsulatus_O2tex: dioxygen transport via diffusion (extracellular to periplasm) | dioxygen [capsulatus_e] + 0.01 capsulatus_O2tex upper bound [fraction_reaction] <-> dioxygen [capsulatus_p] + 0.01 capsulatus_O2tex lower bound [fraction_reaction] | several | - | - | -
capsulatus_PAMMOipp: particulate ammonia monooxygenase | 0.01 capsulatus_PAMMOipp upper bound [fraction_reaction] + Ammonium [capsulatus_p] + dioxygen [capsulatus_p] + Ubiquinol-8 [capsulatus_im] -> H2O [capsulatus_p] + H(+) [capsulatus_p] + hydroxylamine [capsulatus_p] + Ubiquinone-8 [capsulatus_im] | several | - | ((capsulatus_MCA1796 and capsulatus_MCA1797 and capsulatus_MCA1798) or (capsulatus_MCA2853 and capsulatus_MCA2854 and capsulatus_MCA2855)) and capsulatus_MCA0295 | -
capsulatus_OROTtex: orotate transport via diffusion (extracellular to periplasm) | orotate [capsulatus_e] + 0.01 capsulatus_OROTtex upper bound [fraction_reaction] <-> 0.01 capsulatus_OROTtex lower bound [fraction_reaction] + orotate [capsulatus_p] | several | - | - | -
capsulatus_OROTt2_2pp: Orotate transport via proton symport (2 H) (periplasm) | orotate [capsulatus_p] + 0.01 capsulatus_OROTt2_2pp upper bound [fraction_reaction] + 2 H(+) [capsulatus_p] -> orotate [capsulatus_c] + 2 H(+) [capsulatus_c] | several | - | capsulatus_MCA1872 | -
capsulatus_PIt2rpp: Phosphate reversible transport via symport (periplasm) | phosphate [capsulatus_p] + 0.01 capsulatus_PIt2rpp upper bound [fraction_reaction] + H(+) [capsulatus_p] <-> 0.01 capsulatus_PIt2rpp lower bound [fraction_reaction] + H(+) [capsulatus_c] + phosphate [capsulatus_c] | several | - | capsulatus_MCA1005 | -
capsulatus_PItex: phosphate transport via diffusion (extracellular to periplasm) | phosphate [capsulatus_e] + 0.01 capsulatus_PItex upper bound [fraction_reaction] <-> 0.01 capsulatus_PItex lower bound [fraction_reaction] + phosphate [capsulatus_p] | several | - | - | -
capsulatus_PIuabcpp: Phosphate transport via ABC system (uptake, periplasm) | 0.01 capsulatus_PIuabcpp upper bound [fraction_reaction] + ATP [capsulatus_c] + H2O [capsulatus_c] + phosphate [capsulatus_p] -> ADP [capsulatus_c] + H(+) [capsulatus_c] + 2 phosphate [capsulatus_c] | several | - | capsulatus_MCA1072 and capsulatus_MCA1073 and capsulatus_MCA1074 | -
capsulatus_PTRCtex: putrescine transport via diffusion (extracellular to periplasm) | putrescine [capsulatus_e] + 0.01 capsulatus_PTRCtex upper bound [fraction_reaction] <-> 0.01 capsulatus_PTRCtex lower bound [fraction_reaction] + putrescine [capsulatus_p] | several | - | - | -
capsulatus_PTRCabcpp: Putrescine transport via ABC system (periplasm) | putrescine [capsulatus_p] + 0.01 capsulatus_PTRCabcpp upper bound [fraction_reaction] + ATP [capsulatus_c] + H2O [capsulatus_c] -> putrescine [capsulatus_c] + ADP [capsulatus_c] + H(+) [capsulatus_c] + phosphate [capsulatus_c] | several | - | capsulatus_MCA0869 and capsulatus_MCA0870 and capsulatus_MCA0871 | -
capsulatus_PYRtex: pyruvate transport via diffusion (extracellular to periplasm) | pyruvate [capsulatus_e] + 0.01 capsulatus_PYRtex upper bound [fraction_reaction] <-> 0.01 capsulatus_PYRtex lower bound [fraction_reaction] + pyruvate [capsulatus_p] | several | - | - | -
capsulatus_SO4tex: sulfate transport via diffusion (extracellular to periplasm) | sulfate [capsulatus_e] + 0.01 capsulatus_SO4tex upper bound [fraction_reaction] <-> sulfate [capsulatus_p] + 0.01 capsulatus_SO4tex lower bound [fraction_reaction] | several | - | - | -
capsulatus_SULabcpp: Sulfate transport via ABC system (periplasm) | 0.01 capsulatus_SULabcpp upper bound [fraction_reaction] + ATP [capsulatus_c] + H2O [capsulatus_c] + sulfate [capsulatus_p] -> sulfate [capsulatus_c] + ADP [capsulatus_c] + H(+) [capsulatus_c] + phosphate [capsulatus_c] | several | - | capsulatus_MCA1181 and capsulatus_MCA1182 and capsulatus_MCA1183 | -
capsulatus_SADT_capsulatus_c: Sulfate adenylyltransferase | 0.01 capsulatus_SADT_capsulatus_c upper bound [fraction_reaction] + ATP [capsulatus_c] + H(+) [capsulatus_c] + sulfate [capsulatus_c] -> adenosine 5'-phosphosulfate [capsulatus_c] + diphosphate(3-) [capsulatus_c] | several | - | capsulatus_MCA2628 or capsulatus_MCA2629 | -
capsulatus_ADSK_capsulatus_c: Adenylyl-sulfate kinase | adenosine 5'-phosphosulfate [capsulatus_c] + 0.01 capsulatus_ADSK_capsulatus_c upper bound [fraction_reaction] + ATP [capsulatus_c] -> 3'-phosphoadenosine-5'-phosphosulfate [capsulatus_c] + ADP [capsulatus_c] + H(+) [capsulatus_c] | several | - | capsulatus_MCA2204 or capsulatus_MCA2628 or capsulatus_MCA2983 | -
capsulatus_BPNT2_capsulatus_c: BPNT2 | 0.01 capsulatus_BPNT2_capsulatus_c upper bound [fraction_reaction] + H2O [capsulatus_c] + 3'-phosphoadenosine-5'-phosphosulfate [capsulatus_c] -> adenosine 5'-phosphosulfate [capsulatus_c] + phosphate [capsulatus_c] | several | - | capsulatus_MCA2983 or capsulatus_MCA2204 or capsulatus_MCA2628 | -
capsulatus_SLFAT_capsulatus_c: Sulfate adenylyltransferase  ADP | 0.01 capsulatus_SLFAT_capsulatus_c upper bound [fraction_reaction] + ADP [capsulatus_c] + H(+) [capsulatus_c] + sulfate [capsulatus_c] <-> 0.01 capsulatus_SLFAT_capsulatus_c lower bound [fraction_reaction] + adenosine 5'-phosphosulfate [capsulatus_c] + phosphate [capsulatus_c] | several | - | capsulatus_MCA2628 or capsulatus_MCA2629 | -
capsulatus_SPMDtex: spermidine(3+) transport via diffusion (extracellular to periplasm) | spermidine(3+) [capsulatus_e] + 0.01 capsulatus_SPMDtex upper bound [fraction_reaction] <-> 0.01 capsulatus_SPMDtex lower bound [fraction_reaction] + spermidine(3+) [capsulatus_p] | several | - | - | -
capsulatus_SPMDabcpp: Spermidine transport via ABC system (periplasm) | spermidine(3+) [capsulatus_p] + 0.01 capsulatus_SPMDabcpp upper bound [fraction_reaction] + ATP [capsulatus_c] + H2O [capsulatus_c] -> spermidine(3+) [capsulatus_c] + ADP [capsulatus_c] + H(+) [capsulatus_c] + phosphate [capsulatus_c] | several | - | capsulatus_MCA0869 and capsulatus_MCA0870 and capsulatus_MCA0871 | -
capsulatus_SUCCtex: succinate(2-) transport via diffusion (extracellular to periplasm) | succinate(2-) [capsulatus_e] + 0.01 capsulatus_SUCCtex upper bound [fraction_reaction] <-> 0.01 capsulatus_SUCCtex lower bound [fraction_reaction] + succinate(2-) [capsulatus_p] | several | - | - | -
capsulatus_THR__Ltex: L-threonine zwitterion transport via diffusion (extracellular to periplasm) | L-threonine zwitterion [capsulatus_e] + 0.01 capsulatus_THR__Ltex upper bound [fraction_reaction] <-> 0.01 capsulatus_THR__Ltex lower bound [fraction_reaction] + L-threonine zwitterion [capsulatus_p] | several | - | - | -
capsulatus_TSULtex: trioxidosulfanidosulfate(1-) transport via diffusion (extracellular to periplasm) | trioxidosulfanidosulfate(1-) [capsulatus_e] + 0.01 capsulatus_TSULtex upper bound [fraction_reaction] <-> 0.01 capsulatus_TSULtex lower bound [fraction_reaction] + trioxidosulfanidosulfate(1-) [capsulatus_p] | several | - | - | -
capsulatus_TSULabcpp: Thiosulfate transport via ABC system (periplasm) | trioxidosulfanidosulfate(1-) [capsulatus_p] + 0.01 capsulatus_TSULabcpp upper bound [fraction_reaction] + ATP [capsulatus_c] + H2O [capsulatus_c] -> trioxidosulfanidosulfate(1-) [capsulatus_c] + ADP [capsulatus_c] + H(+) [capsulatus_c] + phosphate [capsulatus_c] | several | - | capsulatus_MCA1181 and capsulatus_MCA1182 and capsulatus_MCA1183 | -
capsulatus_UREAtex: urea_c transport via diffusion (extracellular to periplasm) | urea_c [capsulatus_e] + 0.01 capsulatus_UREAtex upper bound [fraction_reaction] <-> 0.01 capsulatus_UREAtex lower bound [fraction_reaction] + urea_c [capsulatus_p] | several | - | - | -
capsulatus_UREAabcpp: Urea transport via ABC system (periplasm) | urea_c [capsulatus_p] + 0.01 capsulatus_UREAabcpp upper bound [fraction_reaction] + ATP [capsulatus_c] + H2O [capsulatus_c] -> urea [capsulatus_c] + ADP [capsulatus_c] + H(+) [capsulatus_c] + phosphate [capsulatus_c] | several | - | capsulatus_MCA1662 | -
capsulatus_XANtex: 9H-xanthine transport via diffusion (extracellular to periplasm) | 9H-xanthine [capsulatus_e] + 0.01 capsulatus_XANtex upper bound [fraction_reaction] <-> 9H-xanthine [capsulatus_p] + 0.01 capsulatus_XANtex lower bound [fraction_reaction] | several | - | - | -
capsulatus__2OH3K5MPPISO_capsulatus_c: 2-hydroxy-3-keto-5-methylthiopentenyl-1-phosphate phosphatase | 5-(methylsulfanyl)-2,3-dioxopentyl phosphate(2-) [capsulatus_c] + 0.01 capsulatus__2OH3K5MPPISO_capsulatus_c upper bound [fraction_reaction] + H2O [capsulatus_c] -> 1,2-dihydroxy-3-keto-5-methylthiopentene [capsulatus_c] + H(+) [capsulatus_c] + phosphate [capsulatus_c] | several | - | capsulatus_MCA0797 | -
capsulatus__4HTHRS_capsulatus_c: 4-Hydroxy-L-threonine synthase | 4-(phosphonooxy)-L-threonine [capsulatus_c] + 0.01 capsulatus__4HTHRS_capsulatus_c upper bound [fraction_reaction] + H2O [capsulatus_c] -> 4-hydroxy-L-threonine [capsulatus_c] + phosphate [capsulatus_c] | several | - | capsulatus_MCA0596 | -
capsulatus_ADCPS1_capsulatus_c: ADCPS1 | adenosylcobyrate [capsulatus_c] + (2R)-2-hydroxypropylammonium [capsulatus_c] + 0.01 capsulatus_ADCPS1_capsulatus_c upper bound [fraction_reaction] + ATP [capsulatus_c] -> adenosylcobinamide [capsulatus_c] + ADP [capsulatus_c] + H(+) [capsulatus_c] + phosphate [capsulatus_c] | several | - | capsulatus_MCA2287 or capsulatus_MCA2288 | -
capsulatus_ADOCBIAH_capsulatus_c: ADOCBIAH | 0.01 capsulatus_ADOCBIAH_capsulatus_c upper bound [fraction_reaction] + adenosylcobyrate [capsulatus_c] + (2R)-2-hydroxypropylammonium [capsulatus_c] <-> 0.01 capsulatus_ADOCBIAH_capsulatus_c lower bound [fraction_reaction] + adenosylcobinamide [capsulatus_c] + H2O [capsulatus_c] | several | - | capsulatus_MCA2287 or capsulatus_MCA2288 | -
capsulatus_ADOCBIK_capsulatus_c: Adenosyl cobinamide kinase | 0.01 capsulatus_ADOCBIK_capsulatus_c upper bound [fraction_reaction] + adenosylcobinamide [capsulatus_c] + ATP [capsulatus_c] -> adenosylcobinamide phosphate(1-) [capsulatus_c] + ADP [capsulatus_c] + H(+) [capsulatus_c] | several | - | capsulatus_MCA0462 | -
capsulatus_ADK1_capsulatus_c: Adenylate kinase | 0.01 capsulatus_ADK1_capsulatus_c upper bound [fraction_reaction] + AMP [capsulatus_c] + ATP [capsulatus_c] -> 2 ADP [capsulatus_c] | several | - | capsulatus_MCA2066 | -
capsulatus_ADPRDP_capsulatus_c: ADPribose diphosphatase | ADP-D-ribose [capsulatus_c] + 0.01 capsulatus_ADPRDP_capsulatus_c upper bound [fraction_reaction] + H2O [capsulatus_c] -> D-ribose 5-phosphate [capsulatus_c] + AMP [capsulatus_c] + 2 H(+) [capsulatus_c] | several | - | capsulatus_MCA1477 | -
capsulatus_AHEXASE3_capsulatus_c: Beta-N-acetylhexosaminidase, cytosol | N,N'-diacetylchitobiose [capsulatus_c] + 0.01 capsulatus_AHEXASE3_capsulatus_c upper bound [fraction_reaction] + H2O [capsulatus_c] -> 2 N-acetyl-D-glucosamine [capsulatus_c] | several | - | capsulatus_MCA1984 | -
capsulatus_AP4AH_capsulatus_c: Ap4A hydrolase | 0.01 capsulatus_AP4AH_capsulatus_c upper bound [fraction_reaction] + 2 ADP [capsulatus_c] + 2 H(+) [capsulatus_c] -> P(1),P(4)-bis(5'-adenosyl) tetraphosphate(4-) [capsulatus_c] + H2O [capsulatus_c] | several | - | capsulatus_MCA0159 | -
capsulatus_APCPT_capsulatus_c: ATP:pantothenoyl-L-cysteine 4'-phosphotransferase | N-[(R)-4-phosphonatopantothenoyl]-Lysteinate [capsulatus_c] + 0.01 capsulatus_APCPT_capsulatus_c upper bound [fraction_reaction] + ADP [capsulatus_c] + H(+) [capsulatus_c] -> N-[(R)-pantothenoyl]-Lysteinate [capsulatus_c] + ATP [capsulatus_c] | several | - | capsulatus_MCA1780 | -
capsulatus_AROH_capsulatus_c: L-Arogenate hydro-lyase | L-arogenate(1-) [capsulatus_c] + 0.01 capsulatus_AROH_capsulatus_c upper bound [fraction_reaction] + H(+) [capsulatus_c] -> CO(2) [capsulatus_c] + H2O [capsulatus_c] + L-phenylalanine [capsulatus_c] | several | - | capsulatus_MCA1418 | -
capsulatus_ASNN_capsulatus_c: L-asparaginase | 0.01 capsulatus_ASNN_capsulatus_c upper bound [fraction_reaction] + L-asparagine zwitterion [capsulatus_c] + H2O [capsulatus_c] -> L-aspartate(1-) [capsulatus_c] + Ammonium [capsulatus_c] | several | - | capsulatus_MCA0472 or capsulatus_MCA0542 or capsulatus_MCA2127 | -
capsulatus_ATPM_capsulatus_c: ATP maintenance requirement | 0.01 capsulatus_ATPM_capsulatus_c upper bound [fraction_reaction] + ATP [capsulatus_c] + H2O [capsulatus_c] -> 0.01 capsulatus_ATPM_capsulatus_c lower bound [fraction_reaction] + ADP [capsulatus_c] + H(+) [capsulatus_c] + phosphate [capsulatus_c] | several | - | - | -
capsulatus_BACCL_capsulatus_c: Biotin acetyl CoA carboxylase ligase | biotin [capsulatus_c] + 0.01 capsulatus_BACCL_capsulatus_c upper bound [fraction_reaction] + ATP [capsulatus_c] + H(+) [capsulatus_c] -> biotinyl-5'-AMP [capsulatus_c] + diphosphate(3-) [capsulatus_c] | several | - | capsulatus_MCA1781 | -
capsulatus_CBIAT_capsulatus_c: Cobinamide adenyltransferase | cob(I)inamide [capsulatus_c] + 0.01 capsulatus_CBIAT_capsulatus_c upper bound [fraction_reaction] + ATP [capsulatus_c] + H(+) [capsulatus_c] -> adenosylcobinamide [capsulatus_c] + triphosphate(4-) [capsulatus_c] | several | - | capsulatus_MCA1814 or capsulatus_MCA2291 | -
capsulatus_CDGR_capsulatus_c: 7-cyano-7-deazaguanine reductase | 7yano-7-deazaguanine [capsulatus_c] + 0.01 capsulatus_CDGR_capsulatus_c upper bound [fraction_reaction] + 3 H(+) [capsulatus_c] + 2 NADPH [capsulatus_c] -> 7-ammoniomethyl-7-deazaguanine [capsulatus_c] + 2 NADP(+) [capsulatus_c] | several | - | capsulatus_MCA2441 | -
capsulatus_CHLSTR_capsulatus_c: 5alpha-cholesta-7,24-dien-3beta-ol D24-reductase | 5alphaholesta-7,24-dien-3beta-ol [capsulatus_c] + 0.01 capsulatus_CHLSTR_capsulatus_c upper bound [fraction_reaction] + H(+) [capsulatus_c] + NADPH [capsulatus_c] -> 5alphaholest-7-en-3beta-ol [capsulatus_c] + NADP(+) [capsulatus_c] | several | - | capsulatus_MCA1404 | -
capsulatus_CITCIb_capsulatus_c: 3-methylmalate hydratase | citraconate(2-) [capsulatus_c] + 0.01 capsulatus_CITCIb_capsulatus_c upper bound [fraction_reaction] + H2O [capsulatus_c] -> D-erythro-3-methylmalate(2-) [capsulatus_c] | several | - | capsulatus_MCA2064 or capsulatus_MCA2065 | -
capsulatus_CPMPS_capsulatus_c: Cyclic pyranopterin monophosphate synthase | 0.01 capsulatus_CPMPS_capsulatus_c upper bound [fraction_reaction] + GTP [capsulatus_c] + H2O [capsulatus_c] -> cyclic pyranopterin monophosphate hydrate [capsulatus_c] + diphosphate(3-) [capsulatus_c] | several | - | capsulatus_MCA1949 or capsulatus_MCA2730 | -
capsulatus_CSND_capsulatus_c: Cytosine deaminase | cytosine [capsulatus_c] + 0.01 capsulatus_CSND_capsulatus_c upper bound [fraction_reaction] + H2O [capsulatus_c] + H(+) [capsulatus_c] -> uracil [capsulatus_c] + Ammonium [capsulatus_c] | several | - | capsulatus_MCA1307 | -
capsulatus_CSPMDDC_capsulatus_c: Carboxynorspermidine decarboxylase | carboxyspermidine [capsulatus_c] + 0.01 capsulatus_CSPMDDC_capsulatus_c upper bound [fraction_reaction] + H(+) [capsulatus_c] -> CO(2) [capsulatus_c] + spermidine(3+) [capsulatus_c] | several | - | capsulatus_MCA2593 | -
capsulatus_CYSLYSL_capsulatus_c: CYSLYSL | Lystine zwitterion [capsulatus_c] + 0.01 capsulatus_CYSLYSL_capsulatus_c upper bound [fraction_reaction] + H2O [capsulatus_c] -> 3-disulfanyl-L-alanine zwitterion [capsulatus_c] + Ammonium [capsulatus_c] + pyruvate [capsulatus_c] | several | - | capsulatus_MCA1021 | -
capsulatus_CYSTL_capsulatus_c: Cystathionine b-lyase | Lystathionine dizwitterion [capsulatus_c] + 0.01 capsulatus_CYSTL_capsulatus_c upper bound [fraction_reaction] + H2O [capsulatus_c] -> homocysteine zwitterion [capsulatus_c] + Ammonium [capsulatus_c] + pyruvate [capsulatus_c] | several | - | capsulatus_MCA1021 | -
capsulatus_CYTK1_capsulatus_c: Cytidylate kinase (CMP) | CMP [capsulatus_c] + 0.01 capsulatus_CYTK1_capsulatus_c upper bound [fraction_reaction] + ATP [capsulatus_c] <-> CDP [capsulatus_c] + 0.01 capsulatus_CYTK1_capsulatus_c lower bound [fraction_reaction] + ADP [capsulatus_c] | several | - | capsulatus_MCA1414 | -
capsulatus_NDPK3_capsulatus_c: Nucleoside-diphosphate kinase (ATP:CDP) | 0.01 capsulatus_NDPK3_capsulatus_c upper bound [fraction_reaction] + ATP [capsulatus_c] + CDP [capsulatus_c] -> ADP [capsulatus_c] + CTP(3-) [capsulatus_c] | several | - | capsulatus_MCA2886 | -
capsulatus_DCTPD2_capsulatus_c: DCTPD2 | 0.01 capsulatus_DCTPD2_capsulatus_c upper bound [fraction_reaction] + CTP(3-) [capsulatus_c] + H2O [capsulatus_c] + H(+) [capsulatus_c] -> Ammonium [capsulatus_c] + UTP (3-) [capsulatus_c] | several | - | capsulatus_MCA0053 | -
capsulatus_DBTS_capsulatus_c: Dethiobiotin synthase | dethiobiotin(1-) [capsulatus_c] + 0.01 capsulatus_DBTS_capsulatus_c upper bound [fraction_reaction] + ADP [capsulatus_c] + 3 H(+) [capsulatus_c] + phosphate [capsulatus_c] -> ATP [capsulatus_c] + CO(2) [capsulatus_c] + 7,8-diaminononanoate cation [capsulatus_c] | several | - | capsulatus_MCA1129 | -
capsulatus_DDSMSTOLR_capsulatus_c: 7-dehydroesmosterol reductase | 7-dehydrodesmosterol [capsulatus_c] + 0.01 capsulatus_DDSMSTOLR_capsulatus_c upper bound [fraction_reaction] + H(+) [capsulatus_c] + NADPH [capsulatus_c] -> cholesta-5,7-dien-3beta-ol [capsulatus_c] + NADP(+) [capsulatus_c] | several | - | capsulatus_MCA1404 | -
capsulatus_DM_4hba_capsulatus_c: Sink needed to allow 4-hydroxy-benzoate to leave system | 4-Hydroxy-benzyl alcohol [capsulatus_c] + 0.01 capsulatus_DM_4hba_capsulatus_c upper bound [fraction_reaction] -> | several | - | - | -
capsulatus_DM_h2o2_capsulatus_c: hydrogen peroxide exchange | 0.01 capsulatus_DM_h2o2_capsulatus_c upper bound [fraction_reaction] + hydrogen peroxide [capsulatus_c] -> | several | - | - | -
capsulatus_DSMSTOLR_capsulatus_c: Desmosterol reductase | desmosterol [capsulatus_c] + 0.01 capsulatus_DSMSTOLR_capsulatus_c upper bound [fraction_reaction] + H(+) [capsulatus_c] + NADPH [capsulatus_c] -> cholesterol [capsulatus_c] + NADP(+) [capsulatus_c] | several | - | capsulatus_MCA1404 | -
capsulatus_DURIPP_capsulatus_c: Deoxyuridine phosphorylase | 2'-deoxyuridine [capsulatus_c] + 0.01 capsulatus_DURIPP_capsulatus_c upper bound [fraction_reaction] + phosphate [capsulatus_c] -> 2-deoxy-alpha-D-ribose 1-phosphate(2-) [capsulatus_c] + uracil [capsulatus_c] | several | - | capsulatus_MCA1717 | -
capsulatus_EAR100y_capsulatus_c: Enoyl-[acyl-carrier-protein] reductase (NADPH) (n-C10:0) | 0.01 capsulatus_EAR100y_capsulatus_c upper bound [fraction_reaction] + H(+) [capsulatus_c] + NADPH [capsulatus_c] + trans-Dec-2-enoyl-[acp] [capsulatus_c] -> decanoyl-[acylarrier protein] [capsulatus_c] + NADP(+) [capsulatus_c] | several | - | capsulatus_MCA1263 | -
capsulatus_EGMEACPR_capsulatus_c: Enoylglutaryl-[ACP] methyl ester reductase | Enoylglutaryl-[acp] methyl ester [capsulatus_c] + 0.01 capsulatus_EGMEACPR_capsulatus_c upper bound [fraction_reaction] + H(+) [capsulatus_c] + NADPH [capsulatus_c] -> Glutaryl-[acp] methyl ester [capsulatus_c] + NADP(+) [capsulatus_c] | several | - | capsulatus_MCA1263 | -
capsulatus_EPMEACPR_capsulatus_c: Enoylpimeloyl-[ACP] methyl ester reductase | Enoylpimeloyl-[acp] methyl ester [capsulatus_c] + 0.01 capsulatus_EPMEACPR_capsulatus_c upper bound [fraction_reaction] + H(+) [capsulatus_c] + NADPH [capsulatus_c] -> Pimelyl-[acylarrier protein] methyl ester [capsulatus_c] + NADP(+) [capsulatus_c] | several | - | capsulatus_MCA1263 | -
capsulatus_FA150ACPHi_capsulatus_c: Fatty-acyl-ACP hydrolase | 0.01 capsulatus_FA150ACPHi_capsulatus_c upper bound [fraction_reaction] + H2O [capsulatus_c] + Pentadecanoyl-[acylarrier protein] [capsulatus_c] -> holo-[acylarrier protein] [capsulatus_c] + H(+) [capsulatus_c] + ptdca [capsulatus_c] | several | - | - | -
capsulatus_FA170ACPHi_capsulatus_c: Fatty-acyl-ACP hydrolase | 0.01 capsulatus_FA170ACPHi_capsulatus_c upper bound [fraction_reaction] + H2O [capsulatus_c] + Heptadecanoyl-[acylarrier protein] [capsulatus_c] -> holo-[acylarrier protein] [capsulatus_c] + H(+) [capsulatus_c] + hpdca [capsulatus_c] | several | - | - | -
capsulatus_GFUCS_capsulatus_c: GFUCS | GDP-4-dehydro-6-deoxy-alpha-D-mannose(2-) [capsulatus_c] + 0.01 capsulatus_GFUCS_capsulatus_c upper bound [fraction_reaction] + H(+) [capsulatus_c] + NADPH [capsulatus_c] -> GDP-beta-L-fucose(2-) [capsulatus_c] + NADP(+) [capsulatus_c] | several | - | capsulatus_MCA1147 | -
capsulatus_GMAND_capsulatus_c: GDP-D-mannose dehydratase | 0.01 capsulatus_GMAND_capsulatus_c upper bound [fraction_reaction] + GDP-4-dehydro-6-deoxy-alpha-D-mannose(2-) [capsulatus_c] + H2O [capsulatus_c] -> GDP-alpha-D-mannose [capsulatus_c] | several | - | capsulatus_MCA1146 | -
capsulatus_GPDDA1_capsulatus_c: Glycerophosphodiester phosphodiesterase (Glycerophosphocholine) | L-alpha-glycerophosphocholine [capsulatus_c] + 0.01 capsulatus_GPDDA1_capsulatus_c upper bound [fraction_reaction] + H2O [capsulatus_c] -> choline [capsulatus_c] + sn-glycerol 3-phosphate(2-) [capsulatus_c] + H(+) [capsulatus_c] | several | - | capsulatus_MCA1922 | -
capsulatus_GPDDA2_capsulatus_c: Glycerophosphodiester phosphodiesterase (Glycerophosphoethanolamine) | sn-glycero-3-phosphoethanolamine zwitterion [capsulatus_c] + 0.01 capsulatus_GPDDA2_capsulatus_c upper bound [fraction_reaction] + H2O [capsulatus_c] -> ethanolamine [capsulatus_c] + sn-glycerol 3-phosphate(2-) [capsulatus_c] + H(+) [capsulatus_c] | several | - | capsulatus_MCA1922 | -
capsulatus_GTPCI_capsulatus_c: GTP cyclohydrolase I | 0.01 capsulatus_GTPCI_capsulatus_c upper bound [fraction_reaction] + GTP [capsulatus_c] + H2O [capsulatus_c] -> 7,8-dihydroneopterin 3'-triphosphate(4-) [capsulatus_c] + formate [capsulatus_c] + H(+) [capsulatus_c] | several | - | capsulatus_MCA1670 | -
capsulatus_GTPCII_capsulatus_c: GTP cyclohydrolase II | 0.01 capsulatus_GTPCII_capsulatus_c upper bound [fraction_reaction] + GTP [capsulatus_c] + 3 H2O [capsulatus_c] -> 2,5-diamino-4-hydroxy-6-(5-phosphonatoribosylamino)pyrimidine(3-) [capsulatus_c] + formate [capsulatus_c] + 2 H(+) [capsulatus_c] + diphosphate(3-) [capsulatus_c] | several | - | capsulatus_MCA1656 | -
capsulatus_DHPPDA_capsulatus_c: Diaminohydroxyphosphoribosylaminopyrimidine deaminase | 2,5-diamino-4-hydroxy-6-(5-phosphonatoribosylamino)pyrimidine(3-) [capsulatus_c] + 0.01 capsulatus_DHPPDA_capsulatus_c upper bound [fraction_reaction] + H2O [capsulatus_c] + H(+) [capsulatus_c] -> 5-amino-6-(5-phospho-D-ribosylamino)uracil [capsulatus_c] + Ammonium [capsulatus_c] | several | - | capsulatus_MCA1658 | -
capsulatus_APRAUR_capsulatus_c: 5-amino-6-(5-phosphoribosylamino)uracil reductase | 5-amino-6-(5-phospho-D-ribosylamino)uracil [capsulatus_c] + 0.01 capsulatus_APRAUR_capsulatus_c upper bound [fraction_reaction] + H(+) [capsulatus_c] + NADPH [capsulatus_c] -> 5-amino-6-(5-phospho-D-ribitylamino)uracil [capsulatus_c] + NADP(+) [capsulatus_c] | several | - | capsulatus_MCA1658 | -
capsulatus_PMDPHT_capsulatus_c: Pyrimidine phosphatase | 0.01 capsulatus_PMDPHT_capsulatus_c upper bound [fraction_reaction] + 5-amino-6-(5-phospho-D-ribitylamino)uracil [capsulatus_c] + H2O [capsulatus_c] -> 5-amino-6-(D-ribitylamino)uracil [capsulatus_c] + phosphate [capsulatus_c] | several | - | - | -
capsulatus_GTPDPDP_capsulatus_c: Guanosine-5'-triphosphate,3'-diphosphate diphosphatase | guanosine 3',5'-bis(diphosphate) [capsulatus_c] + 0.01 capsulatus_GTPDPDP_capsulatus_c upper bound [fraction_reaction] + H(+) [capsulatus_c] + phosphate [capsulatus_c] -> guanosine 3'-diphosphate 5'-triphosphate [capsulatus_c] + H2O [capsulatus_c] | several | - | capsulatus_MCA2123 | -
capsulatus_GTPDPK_capsulatus_c: GTP diphosphokinase | 0.01 capsulatus_GTPDPK_capsulatus_c upper bound [fraction_reaction] + AMP [capsulatus_c] + guanosine 3'-diphosphate 5'-triphosphate [capsulatus_c] + H(+) [capsulatus_c] -> ATP [capsulatus_c] + GTP [capsulatus_c] | several | - | capsulatus_MCA1920 | -
capsulatus_HMPK1_capsulatus_c: Hydroxymethylpyrimidine kinase (ATP) | 4-amino-5-hydroxymethyl-2-methylpyrimidine [capsulatus_c] + 0.01 capsulatus_HMPK1_capsulatus_c upper bound [fraction_reaction] + ATP [capsulatus_c] <-> 4-amino-2-methyl-5-phosphonatomethylpyrimidine(2-) [capsulatus_c] + 0.01 capsulatus_HMPK1_capsulatus_c lower bound [fraction_reaction] + ADP [capsulatus_c] + H(+) [capsulatus_c] | several | - | capsulatus_MCA0629 | -
capsulatus_PMPK_capsulatus_c: Phosphomethylpyrimidine kinase | 0.01 capsulatus_PMPK_capsulatus_c upper bound [fraction_reaction] + 4-amino-2-methyl-5-phosphonatomethylpyrimidine(2-) [capsulatus_c] + ATP [capsulatus_c] -> 2-Methyl-4-amino-5-hydroxymethylpyrimidine diphosphate [capsulatus_c] + ADP [capsulatus_c] | several | - | capsulatus_MCA0629 | -
capsulatus_TMPPP_capsulatus_c: Thiamine-phosphate diphosphorylase | 0.01 capsulatus_TMPPP_capsulatus_c upper bound [fraction_reaction] + 2-Methyl-4-amino-5-hydroxymethylpyrimidine diphosphate [capsulatus_c] + 4-methyl-5-(2-phosphonatooxyethyl)thiazole(2-) [capsulatus_c] + H(+) [capsulatus_c] -> diphosphate(3-) [capsulatus_c] + thiamine(1+) monophosphate(2-) [capsulatus_c] | several | - | capsulatus_MCA2999 | -
capsulatus_INDPYRD_capsulatus_c: Indole 3 pyruvate decarboxylase | 3-(indol-3-yl)pyruvate [capsulatus_c] + 0.01 capsulatus_INDPYRD_capsulatus_c upper bound [fraction_reaction] + H(+) [capsulatus_c] -> indole-3-acetaldehyde [capsulatus_c] + CO(2) [capsulatus_c] | several | - | capsulatus_MCA0996 | -
capsulatus_ITCOALm_capsulatus_c: Itaconate  CoA ligase  ADP forming   mitochondrial | itaconate(2-) [capsulatus_c] + 0.01 capsulatus_ITCOALm_capsulatus_c upper bound [fraction_reaction] + ATP [capsulatus_c] + CoA [capsulatus_c] <-> itaconyl-CoA(5-) [capsulatus_c] + 0.01 capsulatus_ITCOALm_capsulatus_c lower bound [fraction_reaction] + ADP [capsulatus_c] + phosphate [capsulatus_c] | several | - | (capsulatus_MCA0967 and capsulatus_MCA0968) or (capsulatus_MCA1740 and capsulatus_MCA1741) | -